One subsystem of Linum_usitatissimum_SEED_model (dengxiao01/model_contorl), a genome-scale metabolic model of Linum usitatissimum: 6 reactions and 20 genes.
The model file names no subsystems; reactions are grouped by the subsystem or pathway that their identifiers have in BiGG, VMH, KEGG or MetaCyc, so a group may be only a fragment of its pathway.

1. S malate NAD plus oxidoreductase decarboxylating m0, EC 1.1.1.38, 1.1.1.39
   NAD + L-Malate => NADH + CO2 + Pyruvate  (mitochondria_0)
   Genes: Lus10011772 or Lus10040930 or Lus10018939 or Lus10028642 or Lus10009822

2. (S)-Malate:NADP+ oxidoreductase(oxaloacetate-decarboxylating), EC 1.1.1.40
   NADP + L-Malate => NADPH + CO2 + Pyruvate  (stroma_0)
   Genes: Lus10006036 or Lus10043025 or Lus10005483 or Lus10025823 or Lus10037561 or Lus10012964 or Lus10038278 or Lus10011125 or Lus10005484 or Lus10014149 or Lus10034963

3. ATP pyruvate phosphate phosphotransferase d0, EC 2.7.9.1
   ATP + Phosphate + Pyruvate => PPi + AMP + Phosphoenolpyruvate + 2 H+  (stroma_0)
   Genes: Lus10012770 or Lus10034005

4. acetyl CoA glyoxylate C acetyltransferase thioester hydrolysing carboxymethyl forming, EC 2.3.3.9, 4.1.3.2
   H2O + Acetyl-CoA + Glyoxalate => CoA + H+ + L-Malate  (cytosol_0)
   Genes: Lus10020565 or Lus10006282

5. (S)-Malate:NADP+ oxidoreductase(oxaloacetate-decarboxylating), EC 1.1.1.40
   NADP + L-Malate => NADPH + CO2 + Pyruvate  (cytosol_0)
   Genes: Lus10006036 or Lus10043025 or Lus10005483 or Lus10025823 or Lus10037561 or Lus10012964 or Lus10038278 or Lus10011125 or Lus10005484 or Lus10014149 or Lus10034963

6. ATP:pyruvate,water phosphotransferase, EC 2.7.9.2
   H2O + ATP + Pyruvate => Phosphate + AMP + Phosphoenolpyruvate + 3 H+  (cytosol_0)
   Genes: unknown gene

Genes: Lus10012770, Lus10034005, Lus10011772, Lus10040930, Lus10018939, Lus10028642, Lus10009822, Lus10006036, Lus10043025, Lus10005483, Lus10025823, Lus10037561, Lus10012964, Lus10038278, Lus10011125, Lus10005484, Lus10014149, Lus10034963, Lus10020565, Lus10006282

Subsystem: Pyruvate metabolism